glycogen biosynthesis III (from alpha-maltose 1-phosphate) in an organism or community that the file does not name
Subsystem of PJ (cumbof/muODE), a genome-scale metabolic model of an organism or community that the file does not name. It holds 7 reactions and 2 genes.

- Glucose-1-phosphate <=> D-glucose-6-phosphate in the cytosol. alpha-D-Glucose 1-phosphate 1,6-phosphomutase (EC 5.4.2.2), encoded by CP102285_1_363. KEGG R08639; MetaNetX MNXR102548.
- Ribose 1-phosphate <=> ribose-5-phosphate in the cytosol. D-Ribose 1,5-phosphomutase (EC 5.4.2.2), encoded by CP102285_1_363. MetaNetX MNXR106810.
- alpha-D-Hexose 1-phosphate <=> alpha-D-Hexose 6-phosphate in the cytosol. alpha-D-Hexose 1-phosphate 1,6-phosphomutase (EC 5.4.2.2), encoded by CP102285_1_363. KEGG R03319; MetaNetX MNXR108091.
- branching glycogen => Glycogen in the cytosol. 1,4-alpha-glucan branching enzyme (glycogen -> bglycogen) (EC 2.4.1.18), encoded by CP102285_1_1775.
- Amylose <=> Glycogen in the cytosol. 1,4-alpha-glucan branching enzyme (EC 2.4.1.18), encoded by CP102285_1_1775.
- Glucose-1-phosphate <=> beta-D-Glucose 6-phosphate in the cytosol. alpha-D-glucose 1,6-phosphomutase (EC 5.4.2.2), encoded by CP102285_1_363.
- Ribose 1-phosphate <=> alpha-D-Ribose 5-phosphate in the cytosol. D-Ribose 1,5-phosphomutase (EC 5.4.2.2), encoded by CP102285_1_363.